Tryptophan metabolism in an organism or community that the file does not name
Subsystem of 1496.2544.PATRIC.KEGGprot.bhi (csbl/cdifficile_diet_interactions), a genome-scale metabolic model of an organism or community that the file does not name. It holds 9 reactions and 9 genes.
The model file names no subsystems; reactions are grouped by the subsystem or pathway that their identifiers have in BiGG, VMH, KEGG or MetaCyc, so a group may be only a fragment of its pathway.
The model names genes by KEGG entries, such as mau:Micau_4936. These are probably homologs, not this organism's own genes.

1. 2-Aminomuconate Aminohydrolase (rxn02743_c), EC 3.5.99.5
   o-Aminomuconate + H2O → 4-Oxalocrotonate + NH3  (cytosol)
   Genes: mau:Micau_4936 or sufl:FIL70_14010

2. Indole Acetamide Hydrolase (rxn38702_c), EC 3.5.1.4
   Indole-3-acetamide + H2O → Indoleacetate + NH3  (cytosol)
   Genes: lagg:B0E33_10030 or fbt:D770_25305

3. 3-Indoleacetonitrile aminohydrolase (rxn38356_c), EC 3.5.5.1
   3-Indoleacetonitrile + 2 H2O ⇌ NH3 + Indoleacetate  (cytosol)
   Genes: cdc:CD196_2686 or lrs:PX52LOC_04805

4. Indole-3-acetaldehyde:NAD+ oxidoreductase (rxn31901_c), EC 1.2.1.3
   Indoleacetaldehyde + H2O + NAD ⇌ NADH + 2 H+ + Indoleacetate  (cytosol)
   Genes: cdc:CD196_2070

5. Hydorogen-peroxide:hydrogen-peroxide oxidoreductase (rxn11962_c), EC 1.11.1.21, 1.11.1.6
   2 3-Hydroxyanthranilate + 4 O2 → 2 O2- + Cinnavalininate + 2 H2O2 + 2 H+  (cytosol)
   Genes: rsa:RSal33209_0845

6. Arylformamidase (rxn34212_c), EC 3.5.1.9
   N-Formylkynurenine + H2O ⇌ L-Kynurenine + Formate + H+  (cytosol)
   Genes: pdc:CDIF630_02175

7. Aryl-formylamine amidohydrolase (rxn03362_c), EC 3.5.1.9
   5-Hydroxy-N-formylkynurenine + H2O ⇌ 5-Hydroxykynurenine + Formate + H+  (cytosol)
   Genes: pdc:CDIF630_02175

8. N-Formylanthranilate amidohydrolase (rxn00729_c), EC 3.5.1.9
   Formylanthranilate + H2O ⇌ Formate + H+ + Anthranilate  (cytosol)
   Genes: pdc:CDIF630_02175

9. 5-Hydroxyindoleacetaldehyde:NAD+ oxidoreductase (rxn33432_c), EC 1.2.1.3
   5-Hydroxyindoleacetaldehyde + H2O + NAD ⇌ 5-Hydroxyindoleacetate + NADH + 2 H+  (cytosol)
   Genes: cdc:CD196_2070